# Biosynthesis of cofactors - Nocardiopsis akebiae (part 1 of 2)
KEGG pathway nake01240
Organism: Nocardiopsis akebiae (Prokaryotes > Bacteria > Actinomycetota > Nocardiopsis)
Derived from the reference map by orthology, which does not show that the pathway is active here.
Class: Pathway map

[Heme biosynthesis, plants and bacteria, glutamate => heme (module M00121, complete in this genome)]
(1) L-Glutamate => L-Glutamyl-tRNA(Glu). tRNA(Glu) + L-Glutamate + ATP <=> L-Glutamyl-tRNA(Glu) + Diphosphate + AMP (R05578, EC 6.1.1.17). Catalysed by glutamyl-tRNA synthetase: KGD83_03685, KGD83_24935.
(2) L-Glutamyl-tRNA(Glu) => (S)-4-Amino-5-oxopentanoate. L-Glutamyl-tRNA(Glu) + NADPH + H+ <=> (S)-4-Amino-5-oxopentanoate + tRNA(Glu) + NADP+ (R04109, EC 1.2.1.70). Catalysed by glutamyl-tRNA reductase: KGD83_03160.
(3) (S)-4-Amino-5-oxopentanoate => 5-Aminolevulinate. 5-Aminolevulinate <=> (S)-4-Amino-5-oxopentanoate (R02272, EC 5.4.3.8). Catalysed by glutamate-1-semialdehyde 2,1-aminomutase: hemL (KGD83_03215).
(4) 5-Aminolevulinate => Porphobilinogen. 2 5-Aminolevulinate <=> Porphobilinogen + 2 H2O (R00036, EC 4.2.1.24). Catalysed by porphobilinogen synthase: hemB (KGD83_03175).
(5) Porphobilinogen => Hydroxymethylbilane. 4 Porphobilinogen + H2O <=> Hydroxymethylbilane + 4 Ammonia (R00084, EC 2.5.1.61). Catalysed by hydroxymethylbilane synthase: hemC (KGD83_03165).
(6) Hydroxymethylbilane => Uroporphyrinogen III. Hydroxymethylbilane <=> Uroporphyrinogen III + H2O (R03165, EC 4.2.1.75). Catalysed by uroporphyrinogen-III synthase: KGD83_14655; uroporphyrinogen III methyltransferase / synthase: KGD83_03170.
(7) Uroporphyrinogen III => Coproporphyrinogen III. Uroporphyrinogen III <=> Coproporphyrinogen III + 4 CO2 (R03197, EC 4.1.1.37). Catalysed by uroporphyrinogen decarboxylase: hemE (KGD83_11420).
(8) Coproporphyrinogen III => Protoporphyrinogen IX. Coproporphyrinogen III + 2 S-Adenosyl-L-methionine <=> Protoporphyrinogen IX + 2 CO2 + 2 L-Methionine + 2 5'-Deoxyadenosine (R06895, EC 1.3.98.3). Catalysed by oxygen-independent coproporphyrinogen III oxidase: KGD83_04725.
(9) Protoporphyrinogen IX => Protoporphyrin. Protoporphyrinogen IX + 3 Oxygen <=> Protoporphyrin + 3 Hydrogen peroxide (R03222, EC 1.3.3.4). Catalysed by protoporphyrinogen/coproporphyrinogen III oxidase: hemG (KGD83_11430), KGD83_18565. Alternatively: Protoporphyrinogen IX + 3 Quinone <=> Protoporphyrin + 3 Hydroquinone (R09489, EC 1.3.5.3). Catalysed by menaquinone-dependent protoporphyrinogen oxidase: KGD83_20060.
(10) Protoporphyrin => Heme. Protoporphyrin + Fe2+ <=> Heme + 2 H+ (R00310, EC 4.98.1.1). Catalysed by protoporphyrin/coproporphyrin ferrochelatase: KGD83_11155.

[Cobalamin biosynthesis, cobyrinate a,c-diamide => cobalamin (module M00122, complete in this genome)]
(1) Cob(II)yrinate a,c diamide => Adenosyl cobyrinate a,c diamide. 2 ATP + 2 Cob(II)yrinate a,c diamide + [Reduced NADPH---hemoprotein reductase] <=> 2 Triphosphate + 2 Adenosyl cobyrinate a,c diamide + [Oxidized NADPH---hemoprotein reductase] (R12184, EC 2.5.1.17). Catalysed by cob(I)alamin adenosyltransferase: KGD83_24110; cob(I)alamin adenosyltransferase: cobO (KGD83_17745).
(2) Adenosyl cobyrinate a,c diamide => Adenosyl cobyrinate hexaamide. Adenosyl cobyrinate a,c diamide + 4 L-Glutamine + 4 ATP + 4 H2O <=> Adenosyl cobyrinate hexaamide + 4 L-Glutamate + 4 Orthophosphate + 4 ADP (R05225, EC 6.3.5.10). Catalysed by adenosylcobyric acid synthase: KGD83_17775.
(3) Adenosyl cobyrinate hexaamide => Adenosyl cobinamide. ATP + Adenosyl cobyrinate hexaamide + (R)-1-Aminopropan-2-ol <=> ADP + Orthophosphate + Adenosyl cobinamide (R07302, EC 6.3.1.10). Catalysed by adenosylcobinamide-phosphate synthase: KGD83_07855.
(4) Adenosyl cobinamide => Adenosyl cobinamide phosphate. Adenosyl cobinamide + ATP <=> Adenosyl cobinamide phosphate + ADP (R05221, EC 2.7.1.156). Catalysed by adenosylcobinamide kinase / adenosylcobinamide-phosphate guanylyltransferase: KGD83_20870. Alternatively: Adenosyl cobinamide + GTP <=> Adenosyl cobinamide phosphate + GDP (R06558, EC 2.7.1.156). Catalysed by adenosylcobinamide kinase / adenosylcobinamide-phosphate guanylyltransferase: KGD83_20870.
  Alternative to steps 3-4: Adenosyl cobyrinate hexaamide => Adenosyl cobinamide phosphate. Adenosyl cobyrinate hexaamide + D-1-Aminopropan-2-ol O-phosphate + ATP <=> Adenosyl cobinamide phosphate + ADP + Orthophosphate (R06529, EC 6.3.1.10). Catalysed by adenosylcobinamide-phosphate synthase: KGD83_07855.
(5) Adenosyl cobinamide phosphate => Adenosine-GDP-cobinamide. Adenosyl cobinamide phosphate + GTP <=> Adenosine-GDP-cobinamide + Diphosphate (R05222, EC 2.7.7.62). Catalysed by adenosylcobinamide kinase / adenosylcobinamide-phosphate guanylyltransferase: KGD83_20870.
(6) New starting compound: Dimethylbenzimidazole => N1-(5-Phospho-alpha-D-ribosyl)-5,6-dimethylbenzimidazole. Nicotinate D-ribonucleotide + Dimethylbenzimidazole <=> Nicotinate + N1-(5-Phospho-alpha-D-ribosyl)-5,6-dimethylbenzimidazole + H+ (R04148, EC 2.4.2.21). Catalysed by nicotinate-nucleotide--dimethylbenzimidazole phosphoribosyltransferase: cobT (KGD83_07910).
(7) N1-(5-Phospho-alpha-D-ribosyl)-5,6-dimethylbenzimidazole => alpha-Ribazole. N1-(5-Phospho-alpha-D-ribosyl)-5,6-dimethylbenzimidazole + H2O <=> alpha-Ribazole + Orthophosphate (R04594, EC 3.1.3.73). Catalysed by ribonuclease H / adenosylcobalamin/alpha-ribazole phosphatase: KGD83_11085.
(8) Adenosine-GDP-cobinamide + alpha-Ribazole => Cobamide coenzyme. Cobamide coenzyme + GMP <=> Adenosine-GDP-cobinamide + alpha-Ribazole (R05223, EC 2.7.8.26). Catalysed by adenosylcobinamide-GDP ribazoletransferase: KGD83_20875.

[Riboflavin biosynthesis, plants and bacteria, GTP => riboflavin/FMN/FAD (module M00125, complete in this genome)]
(1) GTP => 2,5-Diamino-6-(5-phospho-D-ribosylamino)pyrimidin-4(3H)-one. GTP + 4 H2O <=> Formate + 2,5-Diamino-6-(5-phospho-D-ribosylamino)pyrimidin-4(3H)-one + 2 Orthophosphate (R00425, EC 3.5.4.25). Catalysed by 3,4-dihydroxy 2-butanone 4-phosphate synthase / GTP cyclohydrolase II: KGD83_21305.
(2) 2,5-Diamino-6-(5-phospho-D-ribosylamino)pyrimidin-4(3H)-one => 5-Amino-6-(5'-phosphoribosylamino)uracil. 2,5-Diamino-6-(5-phospho-D-ribosylamino)pyrimidin-4(3H)-one + H2O <=> 5-Amino-6-(5'-phosphoribosylamino)uracil + Ammonia (R03459, EC 3.5.4.26). Catalysed by diaminohydroxyphosphoribosylaminopyrimidine deaminase / 5-amino-6-(5-phosphoribosylamino)uracil reductase: KGD83_21885.
(3) 5-Amino-6-(5'-phosphoribosylamino)uracil => 5-Amino-6-(5'-phospho-D-ribitylamino)uracil. 5-Amino-6-(5'-phospho-D-ribitylamino)uracil + NADP+ <=> 5-Amino-6-(5'-phosphoribosylamino)uracil + NADPH + H+ (R03458, EC 1.1.1.193). Catalysed by diaminohydroxyphosphoribosylaminopyrimidine deaminase / 5-amino-6-(5-phosphoribosylamino)uracil reductase: KGD83_21885.
(4) 5-Amino-6-(5'-phospho-D-ribitylamino)uracil => 5-Amino-6-(1-D-ribitylamino)uracil. 5-Amino-6-(5'-phospho-D-ribitylamino)uracil + H2O <=> 5-Amino-6-(1-D-ribitylamino)uracil + Orthophosphate (R07280, EC 3.1.3.104). Catalysed by FMN hydrolase / 5-amino-6-(5-phospho-D-ribitylamino)uracil phosphatase: KGD83_08975.
(5) New starting compound: D-Ribulose 5-phosphate => L-3,4-Dihydroxybutan-2-one 4-phosphate. D-Ribulose 5-phosphate <=> L-3,4-Dihydroxybutan-2-one 4-phosphate + Formate (R07281, EC 4.1.99.12). Catalysed by 3,4-dihydroxy 2-butanone 4-phosphate synthase / GTP cyclohydrolase II: KGD83_21305.
(6) 5-Amino-6-(1-D-ribitylamino)uracil + L-3,4-Dihydroxybutan-2-one 4-phosphate => 6,7-Dimethyl-8-(D-ribityl)lumazine. 5-Amino-6-(1-D-ribitylamino)uracil + L-3,4-Dihydroxybutan-2-one 4-phosphate <=> 6,7-Dimethyl-8-(D-ribityl)lumazine + 2 H2O + Orthophosphate (R04457, EC 2.5.1.78). Catalysed by 6,7-dimethyl-8-ribityllumazine synthase: KGD83_21300.
(7) 6,7-Dimethyl-8-(D-ribityl)lumazine => Riboflavin. 2 6,7-Dimethyl-8-(D-ribityl)lumazine <=> Riboflavin + 5-Amino-6-(1-D-ribitylamino)uracil (R00066, EC 2.5.1.9). Catalysed by riboflavin synthase: KGD83_21310.
(8) Riboflavin => FMN. ATP + Riboflavin <=> ADP + FMN (R00549, EC 2.7.1.26). Catalysed by riboflavin kinase / FMN adenylyltransferase: KGD83_07265.
(9) FMN => FAD. ATP + FMN <=> Diphosphate + FAD (R00161, EC 2.7.7.2). Catalysed by riboflavin kinase / FMN adenylyltransferase: KGD83_07265.

[Heme biosynthesis, bacteria, glutamyl-tRNA => coproporphyrin III => heme (module M00926, complete in this genome)]
(1) L-Glutamyl-tRNA(Glu) => (S)-4-Amino-5-oxopentanoate. Reaction R04109 (KGD83_03160), as in step 2 of module M00121.
(2) (S)-4-Amino-5-oxopentanoate => 5-Aminolevulinate. Reaction R02272 (hemL), as in step 3 of module M00121.
(3) 5-Aminolevulinate => Porphobilinogen. Reaction R00036 (hemB), as in step 4 of module M00121.
(4) Porphobilinogen => Hydroxymethylbilane. Reaction R00084 (hemC), as in step 5 of module M00121.
(5) Hydroxymethylbilane => Uroporphyrinogen III. Reaction R03165 (KGD83_14655, KGD83_03170), as in step 6 of module M00121.
(6) Uroporphyrinogen III => Coproporphyrinogen III. Reaction R03197 (hemE), as in step 7 of module M00121.
(7) Coproporphyrinogen III => Coproporphyrin III. Coproporphyrinogen III + 3 Oxygen <=> Coproporphyrin III + 3 Hydrogen peroxide (R04178, EC 1.3.3.15). Catalysed by protoporphyrinogen/coproporphyrinogen III oxidase: hemG, KGD83_18565.
(8) Coproporphyrin III => Fe-coproporphyrin III. Fe-coproporphyrin III + 2 H+ <=> Coproporphyrin III + Fe2+ (R11329, EC 4.99.1.9). Catalysed by protoporphyrin/coproporphyrin ferrochelatase: KGD83_11155.
(9) Fe-coproporphyrin III => Heme. Fe-coproporphyrin III + 2 Hydrogen peroxide <=> Heme + 2 CO2 + 4 H2O (R11522, EC 1.3.98.5). Catalysed by hydrogen peroxide-dependent heme synthase: KGD83_11435.

[Siroheme biosynthesis, glutamyl-tRNA => siroheme (module M00846, complete in this genome)]
(1) L-Glutamyl-tRNA(Glu) => (S)-4-Amino-5-oxopentanoate. Reaction R04109 (KGD83_03160), as in step 2 of module M00121.
(2) (S)-4-Amino-5-oxopentanoate => 5-Aminolevulinate. Reaction R02272 (hemL), as in step 3 of module M00121.
(3) 5-Aminolevulinate => Porphobilinogen. Reaction R00036 (hemB), as in step 4 of module M00121.
(4) Porphobilinogen => Hydroxymethylbilane. Reaction R00084 (hemC), as in step 5 of module M00121.
(5) Hydroxymethylbilane => Uroporphyrinogen III. Reaction R03165 (KGD83_14655, KGD83_03170), as in step 6 of module M00121.
(6) Uroporphyrinogen III => Precorrin 2. 2 S-Adenosyl-L-methionine + Uroporphyrinogen III <=> 2 S-Adenosyl-L-homocysteine + Precorrin 2 (R03194, EC 2.1.1.107). Catalysed by uroporphyrin-III C-methyltransferase / precorrin-2 dehydrogenase / sirohydrochlorin ferrochelatase: cobA (KGD83_07915); uroporphyrinogen III methyltransferase / synthase: KGD83_03170.
(7) Precorrin 2 => Sirohydrochlorin. Precorrin 2 + NAD+ <=> Sirohydrochlorin + NADH + H+ (R03947, EC 1.3.1.76). Catalysed by uroporphyrin-III C-methyltransferase / precorrin-2 dehydrogenase / sirohydrochlorin ferrochelatase: cobA.
(8) Sirohydrochlorin => Siroheme. Siroheme + 2 H+ <=> Fe2+ + Sirohydrochlorin (R02864, EC 4.99.1.4). Catalysed by uroporphyrin-III C-methyltransferase / precorrin-2 dehydrogenase / sirohydrochlorin ferrochelatase: cobA.

[Pyrimidine ribonucleotide biosynthesis, UMP => UDP/UTP,CDP/CTP (module M00052, complete in this genome)]
(1) UMP <=> UDP. ATP + UMP <=> ADP + UDP (R00158, EC 2.7.4.22). Catalysed by uridylate kinase: KGD83_24630.
(2) UDP <=> UTP. ATP + UDP <=> ADP + UTP (R00156, EC 2.7.4.6). Catalysed by nucleoside-diphosphate kinase: ndk (KGD83_08135).
(3) UTP => CTP. ATP + UTP + Ammonia <=> ADP + Orthophosphate + CTP (R00571, EC 6.3.4.2). Catalysed by CTP synthase: KGD83_20755. Alternatively: ATP + UTP + L-Glutamine + H2O <=> ADP + Orthophosphate + CTP + L-Glutamate (R00573, EC 6.3.4.2). Catalysed by CTP synthase: KGD83_20755.
(4) CTP <=> CDP. ATP + CDP <=> ADP + CTP (R00570, EC 2.7.4.6). Catalysed by nucleoside-diphosphate kinase: ndk.

[Pantothenate biosynthesis, valine/L-aspartate => pantothenate (module M00119, complete in this genome)]
(1) L-Valine <=> 3-Methyl-2-oxobutanoic acid. L-Valine + 2-Oxoglutarate <=> 3-Methyl-2-oxobutanoic acid + L-Glutamate (R01214, EC 2.6.1.42). Catalysed by branched-chain amino acid aminotransferase: KGD83_09250, KGD83_15215, KGD83_24960.
(2) 3-Methyl-2-oxobutanoic acid => 2-Dehydropantoate. 5,10-Methylenetetrahydrofolate + 3-Methyl-2-oxobutanoic acid + H2O <=> Tetrahydrofolate + 2-Dehydropantoate (R01226, EC 2.1.2.11). Catalysed by 3-methyl-2-oxobutanoate hydroxymethyltransferase: panB (KGD83_09570).
(3) 2-Dehydropantoate => (R)-Pantoate. (R)-Pantoate + NADP+ <=> 2-Dehydropantoate + NADPH + H+ (R02472, EC 1.1.1.169). Catalysed by 2-dehydropantoate 2-reductase: KGD83_04695, KGD83_13485, KGD83_20955.
(4) New starting compound: L-Aspartate => beta-Alanine. L-Aspartate <=> beta-Alanine + CO2 (R00489, EC 4.1.1.11). Catalysed by aspartate 1-decarboxylase: KGD83_18235.
(5) (R)-Pantoate + beta-Alanine => Pantothenate. ATP + (R)-Pantoate + beta-Alanine <=> AMP + Diphosphate + Pantothenate (R02473, EC 6.3.2.1). Catalysed by pantoate--beta-alanine ligase: panC (KGD83_26890).

[Coenzyme A biosynthesis, pantothenate => CoA (module M00120, complete in this genome)]
(1) Pantothenate => D-4'-Phosphopantothenate. ATP + Pantothenate <=> ADP + D-4'-Phosphopantothenate (R03018, EC 2.7.1.33). Catalysed by type I pantothenate kinase: coaA (KGD83_04505); type III pantothenate kinase: KGD83_26880.
(2) D-4'-Phosphopantothenate => (R)-4'-Phosphopantothenoyl-L-cysteine. CTP + D-4'-Phosphopantothenate + L-Cysteine <=> CMP + Diphosphate + (R)-4'-Phosphopantothenoyl-L-cysteine (R04231, EC 6.3.2.5). Catalysed by phosphopantothenoylcysteine decarboxylase / phosphopantothenate---cysteine ligase: coaBC (KGD83_10140).
(3) (R)-4'-Phosphopantothenoyl-L-cysteine => Pantetheine 4'-phosphate. (R)-4'-Phosphopantothenoyl-L-cysteine <=> Pantetheine 4'-phosphate + CO2 (R03269, EC 4.1.1.36). Catalysed by phosphopantothenoylcysteine decarboxylase / phosphopantothenate---cysteine ligase: coaBC.
(4) Pantetheine 4'-phosphate => Dephospho-CoA. ATP + Pantetheine 4'-phosphate <=> Diphosphate + Dephospho-CoA (R03035, EC 2.7.7.3). Catalysed by pantetheine-phosphate adenylyltransferase: coaD (KGD83_24780).
(5) Dephospho-CoA => CoA. ATP + Dephospho-CoA <=> ADP + CoA (R00130, EC 2.7.1.24). Catalysed by dephospho-CoA kinase: KGD83_20785.

[Biotin biosynthesis, pimeloyl-ACP/CoA => biotin (module M00123, complete in this genome)]
(1) Pimeloyl-[acyl-carrier protein] => 8-Amino-7-oxononanoate. Pimeloyl-[acyl-carrier protein] + L-Alanine <=> 8-Amino-7-oxononanoate + Acyl-carrier protein + CO2 (R10124, EC 2.3.1.47). Catalysed by 8-amino-7-oxononanoate synthase: KGD83_22655.
(2) New starting compound: Pimeloyl-CoA => 8-Amino-7-oxononanoate. Pimeloyl-CoA + L-Alanine <=> 8-Amino-7-oxononanoate + CoA + CO2 (R03210, EC 2.3.1.47). Catalysed by 8-amino-7-oxononanoate synthase: KGD83_22655.
(3) 8-Amino-7-oxononanoate => 7,8-Diaminononanoate. S-Adenosyl-L-methionine + 8-Amino-7-oxononanoate <=> S-Adenosyl-4-methylthio-2-oxobutanoate + 7,8-Diaminononanoate (R03231, EC 2.6.1.62). Catalysed by adenosylmethionine---8-amino-7-oxononanoate aminotransferase: KGD83_22650.
(4) 7,8-Diaminononanoate => Dethiobiotin. ATP + 7,8-Diaminononanoate + CO2 <=> ADP + Orthophosphate + Dethiobiotin (R03182, EC 6.3.3.3). Catalysed by dethiobiotin synthetase: bioD (KGD83_22645).
(5) Dethiobiotin => Biotin. Dethiobiotin + Sulfur donor + 2 S-Adenosyl-L-methionine + 2 e- + 2 H+ <=> Biotin + 2 L-Methionine + 2 5'-Deoxyadenosine (R01078, EC 2.8.1.6). Catalysed by biotin synthase: bioB (KGD83_14985).

[Adenine ribonucleotide biosynthesis, IMP => ADP,ATP (module M00049, complete in this genome)]
(1) IMP => N6-(1,2-Dicarboxyethyl)-AMP. GTP + IMP + L-Aspartate <=> GDP + Orthophosphate + N6-(1,2-Dicarboxyethyl)-AMP (R01135, EC 6.3.4.4). Catalysed by adenylosuccinate synthase: KGD83_01980, KGD83_21445.
(2) N6-(1,2-Dicarboxyethyl)-AMP => AMP. N6-(1,2-Dicarboxyethyl)-AMP <=> Fumarate + AMP (R01083, EC 4.3.2.2). Catalysed by adenylosuccinate lyase: KGD83_13360.
(3) AMP => ADP. ATP + AMP <=> 2 ADP (R00127, EC 2.7.4.3). Catalysed by adenylate kinase: KGD83_26015.
(4) ADP => ATP. ATP + NDP <=> ADP + Nucleoside triphosphate (R00331, EC 2.7.4.6). Catalysed by nucleoside-diphosphate kinase: ndk.

[Lipoic acid biosynthesis, plants and bacteria, octanoyl-ACP => dihydrolipoyl-E2/H (module M00881, complete in this genome)]
(1) Octanoyl-[acp] => [Lipoyl-carrier protein E2]-N6-octanoyl-L-lysine. Octanoyl-[acp] + Lipoyl-carrier protein E2 <=> [Lipoyl-carrier protein E2]-N6-octanoyl-L-lysine + Acyl-carrier protein (R12427, EC 2.3.1.181). Catalysed by lipoyl(octanoyl) transferase: lipB (KGD83_20905).
(2) [Lipoyl-carrier protein E2]-N6-octanoyl-L-lysine => Enzyme N6-(dihydrolipoyl)lysine. [Lipoyl-carrier protein E2]-N6-octanoyl-L-lysine + [Fe-S] cluster scaffold protein carrying a [4Fe-4S]2+ cluster + 2 S-Adenosyl-L-methionine + 2 Reduced [2Fe-2S] ferredoxin + 8 H+ <=> Enzyme N6-(dihydrolipoyl)lysine + [Fe-S] cluster scaffold protein + 2 Hydrogen sulfide + 4 Fe2+ + 2 L-Methionine + 2 5'-Deoxyadenosine + 2 Oxidized [2Fe-2S] ferredoxin (R12423, EC 2.8.1.8). Catalysed by lipoyl synthase: lipA (KGD83_20910).
(3) From the substrate of step 1: Octanoyl-[acp] => [Glycine cleavage system H]-N6-octanoyl-L-lysine. Octanoyl-[acp] + Glycine cleavage system H <=> [Glycine cleavage system H]-N6-octanoyl-L-lysine + Acyl-carrier protein (R12428, EC 2.3.1.181). Catalysed by lipoyl(octanoyl) transferase: lipB.
(4) [Glycine cleavage system H]-N6-octanoyl-L-lysine => Dihydrolipoylprotein. [Glycine cleavage system H]-N6-octanoyl-L-lysine + [Fe-S] cluster scaffold protein carrying a [4Fe-4S]2+ cluster + 2 S-Adenosyl-L-methionine + 2 Reduced [2Fe-2S] ferredoxin + 8 H+ <=> Dihydrolipoylprotein + [Fe-S] cluster scaffold protein + 2 Hydrogen sulfide + 4 Fe2+ + 2 L-Methionine + 2 5'-Deoxyadenosine + 2 Oxidized [2Fe-2S] ferredoxin (R12424, EC 2.8.1.8). Catalysed by lipoyl synthase: lipA.

[Cobalamin biosynthesis, aerobic, uroporphyrinogen III => precorrin 2 => cobyrinate a,c-diamide (module M00925, partly present)]
(1) Uroporphyrinogen III => Precorrin 2. Reaction R03194 (cobA, KGD83_03170), as in step 6 of module M00846.
(2) Precorrin 2 => Precorrin 3A. S-Adenosyl-L-methionine + Precorrin 2 <=> S-Adenosyl-L-homocysteine + Precorrin 3A + H+ (R03948, EC 2.1.1.130). Catalysed by precorrin-2 C20-methyltransferase / precorrin-3B C17-methyltransferase: KGD83_17725.
(3) Precorrin 3A => Precorrin 3B. Precorrin 3A + Oxygen + NADH + H+ <=> Precorrin 3B + NAD+ + H2O (R05217, EC 1.14.13.83). Catalysed by precorrin-3B synthase: KGD83_17715.
(4) Precorrin 3B => Precorrin 4. S-Adenosyl-L-methionine + Precorrin 3B <=> S-Adenosyl-L-homocysteine + Precorrin 4 (R05180, EC 2.1.1.131). Catalysed by precorrin-2 C20-methyltransferase / precorrin-3B C17-methyltransferase: KGD83_17725.
(5) Precorrin 4 => Precorrin 5. S-Adenosyl-L-methionine + Precorrin 4 <=> S-Adenosyl-L-homocysteine + Precorrin 5 (R05181, EC 2.1.1.133). Catalysed by precorrin-4/cobalt-precorrin-4 C11-methyltransferase: cobM (KGD83_17730).
(6) Precorrin 5 => Precorrin 6X. Precorrin 6X + Acetate + S-Adenosyl-L-homocysteine <=> Precorrin 5 + S-Adenosyl-L-methionine + H2O (R05219, EC 2.1.1.152). Catalysed by precorrin-6A synthase: cobF (KGD83_17780).
(7) Precorrin 6X => Precorrin 6Y. Precorrin 6Y + NADP+ <=> Precorrin 6X + NADPH + H+ (R05150, EC 1.3.1.54). Catalysed by precorrin-6A/cobalt-precorrin-6A reductase: KGD83_17770.
(8) Precorrin 6Y => Precorrin 8X. 2 S-Adenosyl-L-methionine + Precorrin 6Y <=> 2 S-Adenosyl-L-homocysteine + Precorrin 8X + CO2 (R05149, EC 2.1.1.132). Catalysed by precorrin-6B C5,15-methyltransferase / cobalt-precorrin-6B C5,C15-methyltransferase: cbiE (KGD83_17735).
(9) Precorrin 8X <=> Hydrogenobyrinate (R05177, EC 5.4.99.61). Catalysed by precorrin-8X/cobalt-precorrin-8 methylmutase: KGD83_17720.
(10) Hydrogenobyrinate => Hydrogenobyrinate a,c diamide. Hydrogenobyrinate + 2 L-Glutamine + 2 ATP + 2 H2O <=> Hydrogenobyrinate a,c diamide + 2 Orthophosphate + 2 L-Glutamate + 2 ADP (R05224, EC 6.3.5.9). Catalysed by cobyrinic acid a,c-diamide synthase: KGD83_17750.
(11) Hydrogenobyrinate a,c diamide => Cob(II)yrinate a,c diamide. Hydrogenobyrinate a,c diamide + Cobalt ion + ATP + H2O <=> Cob(II)yrinate a,c diamide + Orthophosphate + ADP + H+ (R05227, EC 6.6.1.2). Catalysed by cobaltochelatase CobN: cobN (KGD83_17785).

[De novo pyrimidine biosynthesis, glutamine (+ PRPP) => UMP (module M00051, partly present)]
(1) L-Glutamine => Carbamoyl phosphate. 2 ATP + L-Glutamine + HCO3- + H2O <=> 2 ADP + Orthophosphate + L-Glutamate + Carbamoyl phosphate (R00575, EC 6.3.5.5). Catalysed by carbamoyl-phosphate synthase large subunit: KGD83_08655, carB (KGD83_10105); carbamoyl-phosphate synthase small subunit: carA (KGD83_10100).
(2) Carbamoyl phosphate => N-Carbamoyl-L-aspartate. Carbamoyl phosphate + L-Aspartate <=> Orthophosphate + N-Carbamoyl-L-aspartate (R01397, EC 2.1.3.2). Catalysed by aspartate carbamoyltransferase catalytic subunit: KGD83_10090.
(3) N-Carbamoyl-L-aspartate => (S)-Dihydroorotate. (S)-Dihydroorotate + H2O <=> N-Carbamoyl-L-aspartate (R01993, EC 3.5.2.3). Catalysed by dihydroorotase: KGD83_10095.
(4) (S)-Dihydroorotate => Orotate. (S)-Dihydroorotate + Quinone <=> Orotate + Hydroquinone (R01868, EC 1.3.5.2). Catalysed by dihydroorotate dehydrogenase: KGD83_21610. Alternatively: (S)-Dihydroorotate + NAD+ <=> Orotate + H+ + NADH (R01869, EC 1.3.1.14). Catalysed by dihydroorotate dehydrogenase electron transfer subunit: KGD83_10110; dihydroorotate dehydrogenase (NAD+) catalytic subunit: KGD83_10115.
(5) Orotate + 5-Phospho-alpha-D-ribose 1-diphosphate => Orotidine 5'-phosphate. Orotidine 5'-phosphate + Diphosphate <=> Orotate + 5-Phospho-alpha-D-ribose 1-diphosphate (R01870, EC 2.4.2.10). Catalysed by orotate phosphoribosyltransferase: KGD83_02000.
(6) Orotidine 5'-phosphate => UMP. Orotidine 5'-phosphate <=> UMP + CO2 (R00965, EC 4.1.1.23). Catalysed by orotidine-5'-phosphate decarboxylase: pyrF (KGD83_10120).

[Menaquinone biosynthesis, chorismate (+ polyprenyl-PP) => menaquinol (module M00116, partly present)]
(1) Chorismate <=> Isochorismate (R01717, EC 5.4.4.2). Catalysed by menaquinone-specific isochorismate synthase: KGD83_12845.
(2) Isochorismate => 2-Succinyl-5-enolpyruvyl-6-hydroxy-3-cyclohexene-1-carboxylate. Isochorismate + 2-Oxoglutarate <=> 2-Succinyl-5-enolpyruvyl-6-hydroxy-3-cyclohexene-1-carboxylate + CO2 (R08165, EC 2.2.1.9). Catalysed by 2-succinyl-5-enolpyruvyl-6-hydroxy-3-cyclohexene-1-carboxylate synthase: menD (KGD83_12830).
